ecModel_batch (SysBioChalmers/EnzymeConstrained_humanModels): Linoleate metabolism
Organism: Homo sapiens
55 reactions and 11 genes.

- 13(S)-HPODE + H+ + NADPH => pmet_HMR_2441 in the cytosol. (arm), encoded by GPX7 or PRDX6 or GPX8 or GPX4 or GPX1.
- 4.1459e-07 prot_Q96SL4 [extracellular] + pmet_HMR_2441 [cytosol] => 13(S)-HODE [cytosol] + H2O [cytosol] + NADP+ [cytosol]. (No1), encoded by GPX7.
- 1.3275e-08 prot_P30041 [extracellular] + pmet_HMR_2441 [cytosol] => 13(S)-HODE [cytosol] + H2O [cytosol] + NADP+ [cytosol]. (No2), encoded by PRDX6.
- 4.1459e-07 prot_Q8TED1 [extracellular] + pmet_HMR_2441 [cytosol] => 13(S)-HODE [cytosol] + H2O [cytosol] + NADP+ [cytosol]. (No3), encoded by GPX8.
- 3.0525e-06 prot_P36969 [extracellular] + pmet_HMR_2441 [cytosol] => 13(S)-HODE [cytosol] + H2O [cytosol] + NADP+ [cytosol]. (No4), encoded by GPX4.
- 4.1459e-07 prot_P07203 [extracellular] + pmet_HMR_2441 [cytosol] => 13(S)-HODE [cytosol] + H2O [cytosol] + NADP+ [cytosol]. (No5), encoded by GPX1.
- H+ + linoleate + NADPH + O2 => pmet_HMR_2455 in the cytosol. (arm), encoded by CYP1B1 or CYP1A1 or CYP2U1.
- 2.1786e-05 prot_Q16678 [extracellular] + pmet_HMR_2455 [cytosol] => 9(10)-EpOME [cytosol] + H2O [cytosol] + NADP+ [cytosol]. (No1), encoded by CYP1B1.
- 9(10)-EpOME + H2O => pmet_HMR_2459 in the cytosol. (arm), encoded by EPHX2 or EPHX1.
- pmet_HMR_2459 [cytosol] + 5.5556e-05 prot_P34913 [extracellular] => 9,10-hydroxyoctadec-12(Z)-enoate [cytosol]. (No1), encoded by EPHX2.
- 9,10-hydroxyoctadec-12(Z)-enoate => pmet_HMR_2459_REV in the cytosol. (reversible) (arm), encoded by EPHX2 or EPHX1.
- 5.5556e-05 prot_P34913 [extracellular] + pmet_HMR_2459_REV [cytosol] => 9(10)-EpOME [cytosol] + H2O [cytosol]. (reversible) (No1), encoded by EPHX2.
- 0.00020745 prot_P07099 [extracellular] + pmet_HMR_2459_REV [cytosol] => 9(10)-EpOME [cytosol] + H2O [cytosol]. (reversible) (No2), encoded by EPHX1.
- 9,10-hydroxyoctadec-12(Z)-enoate [cytosol] + UDP-glucuronate [cytosol] + 1.9399e-07 prot_P16662 [extracellular] => 10-hydroxy-octadec-(12Z)-enoate-9-beta-D-glucuronide [cytosol] + H+ [cytosol] + UDP [cytosol]. (reversible) (No1), encoded by UGT2B7.
- 10-hydroxy-octadec-(12Z)-enoate-9-beta-D-glucuronide [cytosol] + H+ [cytosol] + UDP [cytosol] + 1.9399e-07 prot_P16662 [extracellular] => 9,10-hydroxyoctadec-12(Z)-enoate [cytosol] + UDP-glucuronate [cytosol]. (No1), encoded by UGT2B7.
- 12,13-hydroxyoctadec-9(z)-enoate [cytosol] + UDP-glucuronate [cytosol] + 1.9399e-07 prot_P16662 [extracellular] => 12-hydroxy-13-O-D-glucuronoside-octadec-(9Z)-enoate [cytosol] + H+ [cytosol] + UDP [cytosol]. (No1), encoded by UGT2B7.
- 12-hydroxy-13-O-D-glucuronoside-octadec-(9Z)-enoate [cytosol] + H+ [cytosol] + UDP [cytosol] + 1.9399e-07 prot_P16662 [extracellular] => 12,13-hydroxyoctadec-9(z)-enoate [cytosol] + UDP-glucuronate [cytosol]. (reversible) (No1), encoded by UGT2B7.
- 12,13-hydroxyoctadec-9(z)-enoate [cytosol] + UDP-glucuronate [cytosol] + 1.9399e-07 prot_P16662 [extracellular] => 12-O-D-glucuronoside-13-hydroxyoctadec-(9Z)-enoate [cytosol] + H+ [cytosol] + UDP [cytosol]. (No1), encoded by UGT2B7.
- 12-O-D-glucuronoside-13-hydroxyoctadec-(9Z)-enoate [cytosol] + H+ [cytosol] + UDP [cytosol] + 1.9399e-07 prot_P16662 [extracellular] => 12,13-hydroxyoctadec-9(z)-enoate [cytosol] + UDP-glucuronate [cytosol]. (reversible) (No1), encoded by UGT2B7.
- 12,13-hydroxyoctadec-9(z)-enoate => pmet_HMR_2465_REV in the cytosol. (reversible) (arm), encoded by EPHX2 or EPHX1.
- 5.5556e-05 prot_P34913 [extracellular] + pmet_HMR_2465_REV [cytosol] => 12(13)-EpOME [cytosol] + H2O [cytosol]. (reversible) (No1), encoded by EPHX2.
- 12(13)-EpOME + H2O => pmet_HMR_2465 in the cytosol. (arm), encoded by EPHX2 or EPHX1.
- 5.5556e-05 prot_P34913 [extracellular] + pmet_HMR_2465 [cytosol] => 12,13-hydroxyoctadec-9(z)-enoate [cytosol]. (No1), encoded by EPHX2.
- 0.00020745 prot_P07099 [extracellular] + pmet_HMR_2465 [cytosol] => 12,13-hydroxyoctadec-9(z)-enoate [cytosol]. (No2), encoded by EPHX1.
- 0.00020745 prot_P07099 [extracellular] + pmet_HMR_2465_REV [cytosol] => 12(13)-EpOME [cytosol] + H2O [cytosol]. (reversible) (No2), encoded by EPHX1.
- pmet_HMR_2459 [cytosol] + 0.00020745 prot_P07099 [extracellular] => 9,10-hydroxyoctadec-12(Z)-enoate [cytosol]. (No2), encoded by EPHX1.
- 2.1786e-05 prot_P04798 [extracellular] + pmet_HMR_2455 [cytosol] => 9(10)-EpOME [cytosol] + H2O [cytosol] + NADP+ [cytosol]. (No2), encoded by CYP1A1.
- pmet_HMR_2455 [cytosol] + 2.1786e-05 prot_Q7Z449 [extracellular] => 9(10)-EpOME [cytosol] + H2O [cytosol] + NADP+ [cytosol]. (No3), encoded by CYP2U1.
- H+ + linoleate + NADPH + O2 => pmet_HMR_2456 in the endoplasmic reticulum. (arm), encoded by CYP1B1 or CYP1A1 or CYP2U1.
- 2.1786e-05 prot_Q16678 [extracellular] + pmet_HMR_2456 [endoplasmic reticulum] => 9(10)-EpOME [endoplasmic reticulum] + H2O [endoplasmic reticulum] + NADP+ [endoplasmic reticulum]. (No1), encoded by CYP1B1.
- 9(10)-EpOME + H2O => pmet_HMR_2460 in the endoplasmic reticulum. (arm), encoded by EPHX2 or EPHX1.
- 5.5556e-05 prot_P34913 [extracellular] + pmet_HMR_2460 [endoplasmic reticulum] => 9,10-hydroxyoctadec-12(Z)-enoate [endoplasmic reticulum]. (No1), encoded by EPHX2.
- 9,10-hydroxyoctadec-12(Z)-enoate [endoplasmic reticulum] + UDP-glucuronate [endoplasmic reticulum] + 1.9399e-07 prot_P16662 [extracellular] => 10-hydroxy-octadec-(12Z)-enoate-9-beta-D-glucuronide [endoplasmic reticulum] + H+ [endoplasmic reticulum] + UDP [endoplasmic reticulum]. (No1), encoded by UGT2B7.
- 9,10-hydroxyoctadec-12(Z)-enoate => pmet_HMR_2460_REV in the endoplasmic reticulum. (reversible) (arm), encoded by EPHX2 or EPHX1.
- 5.5556e-05 prot_P34913 [extracellular] + pmet_HMR_2460_REV [endoplasmic reticulum] => 9(10)-EpOME [endoplasmic reticulum] + H2O [endoplasmic reticulum]. (reversible) (No1), encoded by EPHX2.
- 0.00020745 prot_P07099 [extracellular] + pmet_HMR_2460_REV [endoplasmic reticulum] => 9(10)-EpOME [endoplasmic reticulum] + H2O [endoplasmic reticulum]. (reversible) (No2), encoded by EPHX1.
- 0.00020745 prot_P07099 [extracellular] + pmet_HMR_2460 [endoplasmic reticulum] => 9,10-hydroxyoctadec-12(Z)-enoate [endoplasmic reticulum]. (No2), encoded by EPHX1.
- 2.1786e-05 prot_P04798 [extracellular] + pmet_HMR_2456 [endoplasmic reticulum] => 9(10)-EpOME [endoplasmic reticulum] + H2O [endoplasmic reticulum] + NADP+ [endoplasmic reticulum]. (No2), encoded by CYP1A1.
- 2.1786e-05 prot_Q7Z449 [extracellular] + pmet_HMR_2456 [endoplasmic reticulum] => 9(10)-EpOME [endoplasmic reticulum] + H2O [endoplasmic reticulum] + NADP+ [endoplasmic reticulum]. (No3), encoded by CYP2U1.
- H+ + linoleate + NADPH + O2 => pmet_HMR_2457 in the cytosol. (arm), encoded by CYP1B1 or CYP1A1 or CYP2U1.
- 2.1786e-05 prot_Q16678 [extracellular] + pmet_HMR_2457 [cytosol] => 12(13)-EpOME [cytosol] + H2O [cytosol] + NADP+ [cytosol]. (No1), encoded by CYP1B1.
- 2.1786e-05 prot_P04798 [extracellular] + pmet_HMR_2457 [cytosol] => 12(13)-EpOME [cytosol] + H2O [cytosol] + NADP+ [cytosol]. (No2), encoded by CYP1A1.
- 2.1786e-05 prot_Q7Z449 [extracellular] + pmet_HMR_2457 [cytosol] => 12(13)-EpOME [cytosol] + H2O [cytosol] + NADP+ [cytosol]. (No3), encoded by CYP2U1.
- H+ + linoleate + NADPH + O2 => pmet_HMR_2458 in the endoplasmic reticulum. (arm), encoded by CYP1B1 or CYP1A1 or CYP2U1.
- 2.1786e-05 prot_Q16678 [extracellular] + pmet_HMR_2458 [endoplasmic reticulum] => 12(13)-EpOME [endoplasmic reticulum] + H2O [endoplasmic reticulum] + NADP+ [endoplasmic reticulum]. (No1), encoded by CYP1B1.
- 12(13)-EpOME + H2O => pmet_HMR_2466 in the endoplasmic reticulum. (arm), encoded by EPHX2 or EPHX1.
- 5.5556e-05 prot_P34913 [extracellular] + pmet_HMR_2466 [endoplasmic reticulum] => 12,13-hydroxyoctadec-9(z)-enoate [endoplasmic reticulum]. (No1), encoded by EPHX2.
- 12,13-hydroxyoctadec-9(z)-enoate [endoplasmic reticulum] + UDP-glucuronate [endoplasmic reticulum] + 1.9399e-07 prot_P16662 [extracellular] => 12-hydroxy-13-O-D-glucuronoside-octadec-(9Z)-enoate [endoplasmic reticulum] + H+ [endoplasmic reticulum] + UDP [endoplasmic reticulum]. (No1), encoded by UGT2B7.
- 12,13-hydroxyoctadec-9(z)-enoate [endoplasmic reticulum] + UDP-glucuronate [endoplasmic reticulum] + 1.9399e-07 prot_P16662 [extracellular] => 12-O-D-glucuronoside-13-hydroxyoctadec-(9Z)-enoate [endoplasmic reticulum] + H+ [endoplasmic reticulum] + UDP [endoplasmic reticulum]. (No1), encoded by UGT2B7.
- 12,13-hydroxyoctadec-9(z)-enoate => pmet_HMR_2466_REV in the endoplasmic reticulum. (reversible) (arm), encoded by EPHX2 or EPHX1.
- 5.5556e-05 prot_P34913 [extracellular] + pmet_HMR_2466_REV [endoplasmic reticulum] => 12(13)-EpOME [endoplasmic reticulum] + H2O [endoplasmic reticulum]. (reversible) (No1), encoded by EPHX2.
- 0.00020745 prot_P07099 [extracellular] + pmet_HMR_2466_REV [endoplasmic reticulum] => 12(13)-EpOME [endoplasmic reticulum] + H2O [endoplasmic reticulum]. (reversible) (No2), encoded by EPHX1.
- 0.00020745 prot_P07099 [extracellular] + pmet_HMR_2466 [endoplasmic reticulum] => 12,13-hydroxyoctadec-9(z)-enoate [endoplasmic reticulum]. (No2), encoded by EPHX1.
- 2.1786e-05 prot_P04798 [extracellular] + pmet_HMR_2458 [endoplasmic reticulum] => 12(13)-EpOME [endoplasmic reticulum] + H2O [endoplasmic reticulum] + NADP+ [endoplasmic reticulum]. (No2), encoded by CYP1A1.
- 2.1786e-05 prot_Q7Z449 [extracellular] + pmet_HMR_2458 [endoplasmic reticulum] => 12(13)-EpOME [endoplasmic reticulum] + H2O [endoplasmic reticulum] + NADP+ [endoplasmic reticulum]. (No3), encoded by CYP2U1.